One subsystem of AGORA2 Klebsiella oxytoca 11492 1, a genome-scale metabolic model of Klebsiella oxytoca 11492 1, version 2.01: 22 reactions and 19 genes.
Reactions are grouped by the subsystem they have in other AGORA2 strains.

1. oxidoreductase, EC 1.14.13.-
   2-Octaprenyl-3-methyl-6-methoxy-1,4-benzoquinone + Nicotinamide adenine dinucleotide phosphate - reduced + O2 → Water + Nicotinamide adenine dinucleotide phosphate + 2-Octaprenyl-3-methyl-5-hydroxy-6-methoxy-1,4-benzoquinone  (cytoplasm)
   Genes: 1134455.3.4019_16.peg or 1134455.3.5234_16.peg

2. 3-demethylubiquinone-9 3-o-methyltransferase, EC 2.1.1.64
   S-Adenosyl-L-methionine + 2-Octaprenyl-3-methyl-5-hydroxy-6-methoxy-1,4-benzoquinone ⇌ S-Adenosyl-L-homocysteine + Ubiquinone-8  (cytoplasm)
   Genes: 1134455.3.1491_11.peg or 1134455.3.1491_11.peg or 1134455.3.3405_11.peg or 1134455.3.3405_11.peg or 1134455.3.4048_10.peg

3. S-adenosylmethione:2-demthylmenaquinole methyltransferase (menaquinone 8), EC 2.1.1.163
   2-Demethylmenaquinol 8 + S-Adenosyl-L-methionine → S-Adenosyl-L-homocysteine + proton + Menaquinol 8  (cytoplasm)

4. Chorismate pyruvate lyase, EC 4.1.3.40
   chorismate → 4-hydroxybenzoate + Pyruvate  (cytoplasm)
   Genes: 1134455.3.2314_1.peg

5. Hydroxybenzoate octaprenyltransferase, EC 2.5.1.39
   4-hydroxybenzoate + all-trans-Octaprenyl diphosphate → 3-Octaprenyl-4-hydroxybenzoate + Diphosphate  (cytoplasm)
   Genes: 1134455.3.2313_4.peg

6. Octaprenyl-hydroxybenzoate decarboxylase, EC 4.1.1.-
   3-Octaprenyl-4-hydroxybenzoate + proton → 2-Octaprenylphenol + Carbon dioxide  (cytoplasm)
   Genes: 1134455.3.1861_6.peg or 1134455.3.4839_6.peg

7. 2-Octaprenylphenol hydroxylase (anaerobic)
   2-Octaprenylphenol + 2 ATP + 3 Water + Nicotinamide adenine dinucleotide → 2-Octaprenyl-6-hydroxyphenol + 2 ADP + 3 proton + Nicotinamide adenine dinucleotide - reduced + 2 hydrogenphosphate  (cytoplasm)

8. 2-octaprenyl-6-hydroxyphenol methylase, EC 2.1.1.222, 2.1.1.64
   2-Octaprenyl-6-hydroxyphenol + S-Adenosyl-L-methionine → 2-Octaprenyl-6-methoxyphenol + S-Adenosyl-L-homocysteine + proton  (cytoplasm)
   Genes: 1134455.3.1491_11.peg or 1134455.3.1491_11.peg or 1134455.3.3405_11.peg or 1134455.3.3405_11.peg or 1134455.3.4048_10.peg

9. 2-octaprenyl-6-methoxyphenol hydroxylase, EC 1.14.13.-
   2-Octaprenyl-6-methoxyphenol + O2 → 2-Octaprenyl-6-methoxy-1,4-benzoquinone + Water  (cytoplasm)
   Genes: 1134455.3.5235.peg

10. 2-octaprenyl-6-methoxyphenol hydroxylase (anaerobic), EC 1.14.13.-
   2-Octaprenyl-6-methoxyphenol + 2 ATP + 3 Water + Nicotinamide adenine dinucleotide → 2-Octaprenyl-6-methoxy-1,4-benzoquinol + 2 ADP + 3 proton + Nicotinamide adenine dinucleotide - reduced + 2 hydrogenphosphate  (cytoplasm)

11. 2-Octaprenyl-6-methoxy-benzoquinol methylase, EC 2.1.1.201
   2-Octaprenyl-6-methoxy-1,4-benzoquinol + S-Adenosyl-L-methionine → 2-Octaprenyl-3-methyl-6-methoxy- 1,4-benzoquinol + S-Adenosyl-L-homocysteine + proton  (cytoplasm)

12. 2-Octaprenyl-3-methyl-6-methoxy-1,4-benzoquinol hydroxylase (anaerobic), EC 1.14.13.-
   2-Octaprenyl-3-methyl-6-methoxy- 1,4-benzoquinol + 2 ATP + 3 Water + Nicotinamide adenine dinucleotide → 2-Octaprenyl-3-methyl-5-hydroxy-6-methoxy-1,4-benzoquinol + 2 ADP + 3 proton + Nicotinamide adenine dinucleotide - reduced + 2 hydrogenphosphate  (cytoplasm)

13. 3-Dimethylubiquinonol 3-methyltransferase, EC 2.1.1.64
   2-Octaprenyl-3-methyl-5-hydroxy-6-methoxy-1,4-benzoquinol + S-Adenosyl-L-methionine → S-Adenosyl-L-homocysteine + proton + Ubiquinol-8  (cytoplasm)

14. isochorismate synthase, EC 5.4.99.6
   chorismate ⇌ Isochorismate  (cytoplasm)
   Genes: 1134455.3.2144.peg

15. 2-succinyl-5-enolpyruvyl-6-hydroxy-3-cyclohexene-1-carboxylic-acid synthase, EC 2.2.1.9
   2-Oxoglutarate + proton + Isochorismate → 2-Succinyl-5-enolpyruvyl-6-hydroxy-3-cyclohexene-1-carboxylate + Carbon dioxide  (cytoplasm)
   Genes: 1134455.3.2143.peg

16. 2-succinyl-6-hydroxy-2,4-cyclohexadiene-1-carboxylate synthase, EC 4.2.99.20
   2-Succinyl-5-enolpyruvyl-6-hydroxy-3-cyclohexene-1-carboxylate → 2-Succinyl-6-hydroxy-2,4-cyclohexadiene-1-carboxylate + Pyruvate  (cytoplasm)
   Genes: 1134455.3.2142.peg

17. O-succinylbenzoate-CoA synthase, EC 4.2.1.-
   2-Succinyl-6-hydroxy-2,4-cyclohexadiene-1-carboxylate → Water + o-Succinylbenzoate  (cytoplasm)
   Genes: 1134455.3.2140.peg

18. o-succinylbenzoate-CoA ligase, EC 6.2.1.26
   ATP + Coenzyme A + o-Succinylbenzoate → AMP + Diphosphate + O-Succinylbenzoyl-CoA  (cytoplasm)
   Genes: 1134455.3.2139.peg

19. 1,4-dihydroxy-2-naphthoyl-CoA synthase
   proton + O-Succinylbenzoyl-CoA → 1,4-Dihydroxy-2-naphthoyl-CoA + Water  (cytoplasm)
   Genes: O3W_RS0110945

20. 1,4-dihydroxy-2-naphthoyl-CoA hydrolase
   1,4-Dihydroxy-2-naphthoyl-CoA + Water → Coenzyme A + 1,4-Dihydroxy-2-naphthoate + proton  (cytoplasm)
   Genes: 1134455.3.904.peg

21. 1,4-dihydroxy-2-naphthoate octaprenyltransferase
   1,4-Dihydroxy-2-naphthoate + all-trans-Octaprenyl diphosphate → 2-Demethylmenaquinone 8 + Carbon dioxide + proton + Diphosphate  (cytoplasm)
   Genes: 1134455.3.4774.peg

22. naphthoate synthase, EC 4.1.3.36
   O-Succinylbenzoyl-CoA → Coenzyme A + 1,4-Dihydroxy-2-naphthoate  (cytoplasm)
   Genes: 1134455.3.2141.peg

Genes: 1134455.3.4019_16.peg, 1134455.3.5234_16.peg, 1134455.3.5235.peg, 1134455.3.2314_1.peg, 1134455.3.4774.peg, O3W_RS0110945, 1134455.3.1491_11.peg, 1134455.3.3405_11.peg, 1134455.3.4048_10.peg, 1134455.3.2313_4.peg, 1134455.3.2144.peg, 1134455.3.904.peg, 1134455.3.2141.peg, 1134455.3.1861_6.peg, 1134455.3.4839_6.peg, 1134455.3.2143.peg, 1134455.3.2142.peg, 1134455.3.2139.peg, 1134455.3.2140.peg

Subsystem: Ubiquinone and other terpenoid-quinone biosynthesis